One subsystem of AGORA2 Streptococcus pyogenes A20, a genome-scale metabolic model of Streptococcus pyogenes A20, version 2.01: 11 reactions and 8 genes.

reaction | equation | compartment | EC | gene rule | PMID
5-deoxyadenosine nuclosidase | 5-Deoxyadenosine + H2O -> 5-deoxyribose + Adenine | cytosol | - | - | -
Arginine deiminase | L-arginine + H2O -> L-citrulline + Ammonium | cytosol | 3.5.3.6 | A20_RS06275 | -
Carbamate kinase | ATP + CO2 + Ammonium <-> ADP + Carbamoyl phosphate + 2 H+ | cytosol | 2.7.2.2 | A20_RS06250 | -
L-Erythro-4-Hydroxyglutamate:2-Oxoglutarate Aminotransferase | 2-Oxoglutarate + erythro-4-hydroxy-L-glutamate(1-) -> 4-hydroxy-2-oxoglutarate(2-) + L-glutamate | cytosol | 2.6.1.1 | A20_RS02755 | -
2-dehydro-3-deoxy-phosphogluconate aldolase | 4-hydroxy-2-oxoglutarate(2-) <-> glyoxylate + Pyruvate | cytosol | 4.1.2.14 | A20_RS02710 and A20_RS02710 | -
glutamate 5-kinase | ATP + L-glutamate -> ADP + L-Glutamate 5-phosphate | cytosol | 2.7.2.11 | A20_RS06790 | -
Glutamate-5-semialdehyde dehydrogenase, reversible | L-Glutamate 5-phosphate + H+ + NADPH <-> L-Glutamate 5-semialdehyde + NADP+ + phosphate | cytosol | 1.2.1.41 | A20_RS06785 | -
methylthioadenosine nucleosidase | 5-Methylthioadenosine + H2O -> 5-Methylthio-D-ribose + Adenine | cytosol | 3.2.2.16 | A20_RS01980 and A20_RS01980 | -
ornithine transaminase | 2-Oxoglutarate + Ornithine -> L-Glutamate 5-semialdehyde + L-glutamate | cytosol | 2.6.1.13 | - | -
L-ProlineNADP+ 5-oxidoreductase | NADP+ + L-proline <-> 1-Pyrroline-5-carboxylate + 2 H+ + NADPH | cytosol | 1.5.1.2 | A20_RS00695 | -
L-ProlineNAD+ 5-Oxidoreductase | NAD+ + L-proline -> 1-Pyrroline-5-carboxylate + 2 H+ + NADH | cytosol | 1.5.1.2, 1.5.99.8 | A20_RS00695 | -

Subsystem: Arginine and proline metabolism